Citrate cycle (TCA cycle) in an organism or community that the file does not name
Subsystem of Peptostreptococcaceae_MAG_01__testmultiplegenomes_RAST_fbamodel_SEED_model (TheMEMOLab/SalmonMicrobialGenomeAtlas_SMGA), a genome-scale metabolic model of an organism or community that the file does not name. It holds 6 reactions and 13 genes.
The model file names no subsystems; reactions are grouped by the subsystem or pathway that their identifiers have in BiGG, VMH, KEGG or MetaCyc, so a group may be only a fragment of its pathway.

1. Pyruvate:carbon-dioxide ligase (ADP-forming) (rxn00250_c0), EC 6.4.1.1
   ATP + Pyruvate + H2CO3 ⇌ ADP + Phosphate + Oxaloacetate + H+  (cytosol_0)
   Genes: Peptostreptococcaceae_MAG_01__testmultiplegenomes.RAST.CDS.1284

2. acetyl CoA oxaloacetate C acetyltransferase thioester hydrolysing (rxn00256_c0), EC 2.3.3.1, 2.3.3.16, 2.3.3.3
   H2O + Acetyl-CoA + Oxaloacetate → CoA + H+ + Citrate  (cytosol_0)
   Genes: Peptostreptococcaceae_MAG_01__testmultiplegenomes.RAST.CDS.908

3. citrate hydro lyase cis aconitate forming (rxn00974_c0), EC 4.2.1.3, 4.2.1.4
   Citrate ⇌ H2O + cis-Aconitate  (cytosol_0)
   Genes: Peptostreptococcaceae_MAG_01__testmultiplegenomes.RAST.CDS.909 or Peptostreptococcaceae_MAG_01__testmultiplegenomes.RAST.CDS.968

4. isocitrate hydro lyase cis aconitate forming (rxn01388_c0), EC 4.2.1.3
   Isocitrate ⇌ H2O + cis-Aconitate  (cytosol_0)
   Genes: Peptostreptococcaceae_MAG_01__testmultiplegenomes.RAST.CDS.968 or Peptostreptococcaceae_MAG_01__testmultiplegenomes.RAST.CDS.909

5. S malate hydro lyase fumarate forming (rxn00799_c0), EC 4.2.1.2
   L-Malate ⇌ H2O + Fumarate  (cytosol_0)
   Genes: Peptostreptococcaceae_MAG_01__testmultiplegenomes.RAST.CDS.1009 or Peptostreptococcaceae_MAG_01__testmultiplegenomes.RAST.CDS.1010

6. 2-oxoglutarate:ferredoxin oxidoreductase (decarboxylating) (rxn14048_c0), EC 1.2.7.3
   CoA + 2-Oxoglutarate + 2 Oxidizedferredoxin → CO2 + H+ + Succinyl-CoA + 2 Reducedferredoxin  (cytosol_0)
   Genes: Peptostreptococcaceae_MAG_01__testmultiplegenomes.RAST.CDS.336 or (Peptostreptococcaceae_MAG_01__testmultiplegenomes.RAST.CDS.1680 or Peptostreptococcaceae_MAG_01__testmultiplegenomes.RAST.CDS.1078) or (Peptostreptococcaceae_MAG_01__testmultiplegenomes.RAST.CDS.1077 or Peptostreptococcaceae_MAG_01__testmultiplegenomes.RAST.CDS.1679) or (Peptostreptococcaceae_MAG_01__testmultiplegenomes.RAST.CDS.337 or Peptostreptococcaceae_MAG_01__testmultiplegenomes.RAST.CDS.1681)